# Cardiolipin Biosynthesis CL(a-15:0/17:0/21:0/i-22:0) (SMP0665009)

Organism: Rattus norvegicus
Category: Metabolite Pathway / Metabolic
Propagated by homology from SMP0224497

## Description
Cardiolipin (CL) is an important component of the inner mitochondrial membrane where it constitutes about 20% of the total lipid composition. It is essential for the optimal function of numerous enzymes that are involved in mitochondrial energy metabolism (Wikipedia). Cardiolipin biosynthesis occurs mainly in the mitochondria, but there also exists an alternative synthesis route for CDP-diacylglycerol that takes place in the endoplasmic reticulum. This second route may supplement this pathway. All membrane-localized enzymes are coloured dark green in the image. First, dihydroxyacetone phosphate (or glycerone phosphate) from glycolysis is used by the cytosolic enzyme glycerol-3-phosphate dehydrogenase [NAD(+)] to synthesize sn-glycerol 3-phosphate. Second, the mitochondrial outer membrane enzyme glycerol-3-phosphate acyltransferase esterifies an acyl-group to the sn-1 position of sn-glycerol 3-phosphate to form 1-acyl-sn-glycerol 3-phosphate (lysophosphatidic acid or LPA). Third, the enzyme 1-acyl-sn-glycerol-3-phosphate acyltransferase converts LPA into phosphatidic acid (PA or 1,2-diacyl-sn-glycerol 3-phosphate) by esterifying an acyl-group to the sn-2 position of the glycerol backbone. PA is then transferred to the inner mitochondrial membrane to continue cardiolipin synthesis. Fourth, magnesium-dependent phosphatidate cytidylyltransferase catalyzes the conversion of PA into CDP-diacylglycerol. Fifth, CDP-diacylglycerol--glycerol-3-phosphate 3-phosphatidyltransferase synthesizes phosphatidylglycerophosphate (PGP). Sixth, phosphatidylglycerophosphatase and protein-tyrosine phosphatase dephosphorylates PGP to form phosphatidylglycerol (PG). Last, cardiolipin synthase catalyzes the synthesis of cardiolipin by transferring a phosphatidyl group from a second CDP-diacylglycerol to PG. It requires a divalent metal cation cofactor.

## References
PMID 15057822, PMID 22673903, PMID 15489334, PMID 15632090